A KEGG organism pathway
Organism: Enterobacter sp. R4-368 (Prokaryotes > Bacteria > Enterobacteria > Enterobacter)
Genes are placed on KEGG's reference pathway by orthology. The organism may not use every step.

## Reaction sequence 1
1) 3-Phospho-D-glycerate => 3-Phosphonooxypyruvate. 3-Phospho-D-glycerate + NAD+ <=> 3-Phosphonooxypyruvate + NADH + H+ (R01513, EC 1.1.1.95). Catalysed by D-3-phosphoglycerate dehydrogenase / 2-oxoglutarate reductase: H650_10880, H650_23965.
2) 3-Phosphonooxypyruvate => O-Phospho-L-serine. O-Phospho-L-serine + 2-Oxoglutarate <=> 3-Phosphonooxypyruvate + L-Glutamate (R04173, EC 2.6.1.52). Catalysed by phosphoserine aminotransferase: H650_23365.
3) O-Phospho-L-serine => L-Serine. O-Phospho-L-serine + H2O <=> L-Serine + Orthophosphate (R00582, EC 3.1.3.3). Catalysed by phosphoserine phosphatase: serB (H650_18865).

## Reaction sequence 2 (genes listed for only part of it)
1) Formaldehyde => Glycerone. Reaction R01440. No gene is listed for this step.
2) Glycerone => Glycerone phosphate. Reaction R01011. No gene is listed for this step.
3) Glycerone phosphate <=> D-Fructose 1,6-bisphosphate. D-Fructose 1,6-bisphosphate <=> Glycerone phosphate + D-Glyceraldehyde 3-phosphate (R01068, EC 4.1.2.13). Catalysed by fructose-bisphosphate aldolase, class II: H650_10915, H650_17195; fructose-bisphosphate aldolase, class I: H650_06255.
4) D-Fructose 1,6-bisphosphate => D-Fructose 6-phosphate. D-Fructose 1,6-bisphosphate + H2O <=> D-Fructose 6-phosphate + Orthophosphate (R00762, EC 3.1.3.11). Catalysed by fructose-1,6-bisphosphatase II: H650_15745; fructose-1,6-bisphosphatase I: H650_17810.

## Further reactions
  Glycine => L-Serine. 5,10-Methylenetetrahydrofolate + Glycine + H2O <=> Tetrahydrofolate + L-Serine (R00945, EC 2.1.2.1). Catalysed by glycine hydroxymethyltransferase: H650_08525.
  2-Phospho-D-glycerate <=> Phosphoenolpyruvate. 2-Phospho-D-glycerate <=> Phosphoenolpyruvate + H2O (R00658, EC 4.2.1.11). Catalysed by enolase 1/2/3: eno (H650_20010).
  Phosphoenolpyruvate => Oxaloacetate. Orthophosphate + Oxaloacetate <=> H2O + Phosphoenolpyruvate + CO2 (R00345, EC 4.1.1.31). Catalysed by phosphoenolpyruvate carboxylase: H650_15845.
  Oxaloacetate => (S)-Malate. (S)-Malate + NAD+ <=> Oxaloacetate + NADH + H+ (R00342, EC 1.1.1.37). Catalysed by malate dehydrogenase: H650_12645.
  Acetate <=> Acetyl phosphate. ATP + Acetate <=> ADP + Acetyl phosphate (R00315, EC 2.7.2.1). Catalysed by acetate kinase: H650_07355.
  Acetyl phosphate <=> Acetyl-CoA. Acetyl-CoA + Orthophosphate <=> CoA + Acetyl phosphate (R00230, EC 2.3.1.8). Catalysed by phosphate acetyltransferase: H650_07360.
  Acetate <=> Acetyl-CoA. ATP + Acetate + CoA <=> AMP + Diphosphate + Acetyl-CoA (R00235, EC 6.2.1.1). Catalysed by acetyl-CoA synthetase: H650_17140.
  (2R)-O-Phospho-3-sulfolactate => (2R)-3-Sulfolactate. (2R)-O-Phospho-3-sulfolactate + H2O <=> (2R)-3-Sulfolactate + Orthophosphate (R05789, EC 3.1.3.71). Catalysed by 2-phosphosulfolactate phosphatase: H650_23055.
  (2R)-3-Sulfolactate => 3-Sulfopyruvate. (2R)-3-Sulfolactate + NAD+ <=> 3-Sulfopyruvate + NADH + H+ (R07136, EC 1.1.1.37). Catalysed by malate dehydrogenase: H650_12645.
  D-Fructose 6-phosphate => D-Fructose 1,6-bisphosphate. ATP + D-Fructose 6-phosphate <=> ADP + D-Fructose 1,6-bisphosphate (R00756, EC 2.7.1.11). Catalysed by 6-phosphofructokinase 1: H650_15705.
  L-Serine => 5,10-Methylenetetrahydromethanopterin. L-Serine + 5,6,7,8-Tetrahydromethanopterin <=> 5,10-Methylenetetrahydromethanopterin + Glycine + H2O (R09099, EC 2.1.2.1). Catalysed by glycine hydroxymethyltransferase: H650_08525.
  2-Phospho-D-glycerate <=> 3-Phospho-D-glycerate (R01518, EC 5.4.2.11, 5.4.2.12). Catalysed by 2,3-bisphosphoglycerate-dependent phosphoglycerate mutase: gpmA (H650_22470); 2,3-bisphosphoglycerate-independent phosphoglycerate mutase: H650_14415; 2,3-bisphosphoglycerate-dependent phosphoglycerate mutase: H650_18905.
  Formate => CO2. Formate + NAD+ <=> H+ + CO2 + NADH (R00519, EC 1.17.1.9). Catalysed by formate dehydrogenase major subunit: H650_01090, H650_15415, H650_15420; formate dehydrogenase iron-sulfur subunit: H650_15410; formate dehydrogenase subunit gamma: H650_15405.
  CO2 => Formate. CO2 + Hydrogen <=> Formate (R12754, EC 1.17.98.5). Catalysed by formate dehydrogenase (hydrogenase) / hydrogen-dependent carbon dioxide reductase: H650_09730, H650_17175, H650_17180.
  Pyruvate => Phosphoenolpyruvate. ATP + Pyruvate + H2O <=> AMP + Phosphoenolpyruvate + Orthophosphate (R00199, EC 2.7.9.2). Catalysed by pyruvate, water dikinase: H650_04225.
  S-(Hydroxymethyl)glutathione => S-Formylglutathione. S-(Hydroxymethyl)glutathione + NAD+ <=> S-Formylglutathione + NADH + H+ (R06983, EC 1.1.1.284). Catalysed by S-(hydroxymethyl)glutathione dehydrogenase / alcohol dehydrogenase: H650_02290.
  S-Formylglutathione => Formate. S-Formylglutathione + H2O <=> Formate + Glutathione (R00527, EC 3.1.2.12). Catalysed by S-formylglutathione hydrolase: H650_06545.

This pathway is Methane metabolism - Enterobacter sp. R4-368.
KEGG pathway enr00680
Class: Metabolism > Energy metabolism

## Modules complete in this genome
  Serine biosynthesis, glycerate-3P => serine (M00020)
